EMBL GEMs Clostridium acetobutylicum ATCC 824: Transport, Inner Membrane
Organism: Clostridium acetobutylicum ATCC 824
97 reactions and 28 genes.
The model file names no subsystems; reactions are grouped by the subsystem or pathway that their identifiers have in BiGG, VMH, KEGG or MetaCyc, so a group may be only a fragment of its pathway.

1. 1,2 diacylglycerol transport via flipping (periplasm to cytoplasm, n-C16:0) (12DGR160tipp)
   1,2-Diacyl-sn-glycerol (dihexadecanoyl, n-C16:0) [periplasm] => 1,2-Diacyl-sn-glycerol (dihexadecanoyl, n-C16:0) [cytosol]

2. 1,2 diacylglycerol transport via flipping (periplasm to cytoplasm, n-C18:0) (12DGR180tipp)
   1,2-Diacyl-sn-glycerol (dioctadecanoyl, n-C18:0) [periplasm] => 1,2-Diacyl-sn-glycerol (dioctadecanoyl, n-C18:0) [cytosol]

3. 2-Acyl-sn-glycero-3-phosphoethanolamine (n-C14:1) transporter via facilitated diffusion (periplasm) (2AGPE141tipp)
   2-Acyl-sn-glycero-3-phosphoethanolamine (n-C14:1) [periplasm] => 2-Acyl-sn-glycero-3-phosphoethanolamine (n-C14:1) [cytosol]

4. 2-Acyl-sn-glycero-3-phosphoethanolamine (n-C16:0) transporter via facilitated diffusion (periplasm) (2AGPE160tipp)
   2-Acyl-sn-glycero-3-phosphoethanolamine (n-C16:0) [periplasm] => 2-Acyl-sn-glycero-3-phosphoethanolamine (n-C16:0) [cytosol]

5. 2-Acyl-sn-glycero-3-phosphoethanolamine (n-C18:0) transporter via facilitated diffusion (periplasm) (2AGPE180tipp)
   2-Acyl-sn-glycero-3-phosphoethanolamine (n-C18:0) [periplasm] => 2-Acyl-sn-glycero-3-phosphoethanolamine (n-C18:0) [cytosol]

6. 2-Acyl-sn-glycero-3-phosphoglycerol (n-C12:0) transporter via facilitated diffusion (periplasm) (2AGPG120tipp)
   2-Acyl-sn-glycero-3-phosphoglycerol (n-C12:0) [periplasm] => 2-Acyl-sn-glycero-3-phosphoglycerol (n-C12:0) [cytosol]

7. 2-Acyl-sn-glycero-3-phosphoglycerol (n-C14:0) transporter via facilitated diffusion (periplasm) (2AGPG140tipp)
   2-Acyl-sn-glycero-3-phosphoglycerol (n-C14:0) [periplasm] => 2-Acyl-sn-glycero-3-phosphoglycerol (n-C14:0) [cytosol]

8. 2-Acyl-sn-glycero-3-phosphoglycerol (n-C14:1) transporter via facilitated diffusion (periplasm) (2AGPG141tipp)
   2-Acyl-sn-glycero-3-phosphoglycerol (n-C14:1) [periplasm] => 2-Acyl-sn-glycero-3-phosphoglycerol (n-C14:1) [cytosol]

9. 2-Acyl-sn-glycero-3-phosphoglycerol (n-C16:0) transporter via facilitated diffusion (periplasm) (2AGPG160tipp)
   2-Acyl-sn-glycero-3-phosphoglycerol (n-C16:0) [periplasm] => 2-Acyl-sn-glycero-3-phosphoglycerol (n-C16:0) [cytosol]

10. 2-Acyl-sn-glycero-3-phosphoglycerol (n-C16:1) transporter via facilitated diffusion (periplasm) (2AGPG161tipp)
   2-Acyl-sn-glycero-3-phosphoglycerol (n-C16:1) [periplasm] => 2-Acyl-sn-glycero-3-phosphoglycerol (n-C16:1) [cytosol]

11. 2-Acyl-sn-glycero-3-phosphoglycerol (n-C18:0) transporter via facilitated diffusion (periplasm) (2AGPG180tipp)
   2-Acyl-sn-glycero-3-phosphoglycerol (n-C18:0) [periplasm] => 2-Acyl-sn-glycero-3-phosphoglycerol (n-C18:0) [cytosol]

12. 2-Acyl-sn-glycero-3-phosphoglycerol (n-C18:1) transporter via facilitated diffusion (periplasm) (2AGPG181tipp)
   2-Acyl-sn-glycero-3-phosphoglycerol (n-C18:1) [periplasm] => 2-Acyl-sn-glycero-3-phosphoglycerol (n-C18:1) [cytosol]

13. 4-hydroxybenzoaldehyde transport in via proton symport  (periplasm) (4HBALDt2pp)
   H+ [periplasm] + 4-Hydroxybenzaldehyde [periplasm] => H+ [cytosol] + 4-Hydroxybenzaldehyde [cytosol]

14. 5-Dehydro-D-gluconate transport via proton symport, reversible (periplasm) (5DGLCNt2rpp)
   5-Dehydro-D-gluconate [periplasm] + H+ [periplasm] <=> 5-Dehydro-D-gluconate [cytosol] + H+ [cytosol]
   Genes: NP_350188.1

15. N-Acetyl-D-glucosamine transport via PEP:Pyr PTS  (periplasm) (ACGAptspp)
   Phosphoenolpyruvate [cytosol] + N-Acetyl-D-glucosamine [periplasm] => N-Acetyl-D-glucosamine 6-phosphate [cytosol] + Pyruvate [cytosol]
   Genes: NP_347982.1 and NP_348445.1

16. Adenine transport via proton symport (reversible) (periplasm) (ADEt2rpp)
   Adenine [periplasm] + H+ [periplasm] <=> Adenine [cytosol] + H+ [cytosol]
   Genes: NP_349376.1 or NP_349424.1

17. Arsenite transporter via sodium antiport (periplasm) (ASO3t4pp)
   Arsenite [cytosol] + Sodium [periplasm] => Sodium [cytosol] + Arsenite [periplasm]
   Genes: NP_149267.1

18. L-asparate transport via proton symport (3 H) (periplasm) (ASPt2_3pp)
   L-Aspartate [periplasm] + 3 H+ [periplasm] => L-Aspartate [cytosol] + 3 H+ [cytosol]
   Genes: NP_350086.1

19. Butanol transport via proton symport (periplasm) (BTOHt2rpp)
   H+ [periplasm] + Butanol [periplasm] <=> H+ [cytosol] + Butanol [cytosol]

20. Benzaldehyde transport in via proton symport (periplasm) (BZALt2pp)
   H+ [periplasm] + Benzaldehyde [periplasm] => H+ [cytosol] + Benzaldehyde [cytosol]

21. Catechol transport via diffusion   periplasm (CATECHOLtpp)
   Catechol [periplasm] <=> Catechol [cytosol]

22. Cellobiose transport via PEPPyr PTS (CELBpts)
   Phosphoenolpyruvate [cytosol] + Cellobiose [extracellular space] => Pyruvate [cytosol] + 6pgg c [cytosol]
   Genes: NP_347026.1 and NP_348445.1 and NP_349687.1

23. CO2 transporter via diffusion (periplasm) (CO2tpp)
   CO2 [periplasm] <=> CO2 [cytosol]
   Genes: none (spontaneous)

24. L-carnitine outward transport (H+ antiport) (CRNt2rpp)
   L-Carnitine [periplasm] + H+ [periplasm] <=> L-Carnitine [cytosol] + H+ [cytosol]

25. D-alanine transport in via proton symport (periplasm) (DALAt2pp)
   D-Alanine [periplasm] + H+ [periplasm] => D-Alanine [cytosol] + H+ [cytosol]

26. Ethanol reversible transport via diffusion (periplasm) (ETOHtrpp)
   Ethanol [periplasm] <=> Ethanol [cytosol]
   Genes: none (spontaneous)

27. Iron (II) transport via ABC system (GTP) (periplasm) (FE2Gabcpp)
   GTP [cytosol] + H2O [cytosol] + Fe2+ [periplasm] => Fe2+ [cytosol] + GDP [cytosol] + H+ [cytosol] + Phosphate [cytosol]
   Genes: NP_347926.1

28. Iron (III) transport via ABC system (GTP) (periplasm) (FE3Gabcpp)
   GTP [cytosol] + H2O [cytosol] + Fe3+ [periplasm] => Fe3+ [cytosol] + GDP [cytosol] + H+ [cytosol] + Phosphate [cytosol]
   Genes: NP_347926.1

29. Fructose transport via PEP:Pyr PTS (f6p generating) (periplasm) (FRUpts2pp)
   Phosphoenolpyruvate [cytosol] + D-Fructose [periplasm] => D-Fructose 6-phosphate [cytosol] + Pyruvate [cytosol]
   Genes: NP_149230.1 and NP_149231.1 and NP_149232.1 and NP_348445.1

30. Fumarate transport via proton symport (3 H) (periplasm) (FUMt2_3pp)
   Fumarate [periplasm] + 3 H+ [periplasm] => Fumarate [cytosol] + 3 H+ [cytosol]
   Genes: NP_350086.1

31. Succinate:fumarate antiporter (periplasm) (SUCFUMtpp)
   Succinate [cytosol] + Fumarate [periplasm] <=> Fumarate [cytosol] + Succinate [periplasm]
   Genes: NP_350086.1

32. Succintate transport via proton symport (3 H) (periplasm) (SUCCt2_3pp)
   3 H+ [periplasm] + Succinate [periplasm] => 3 H+ [cytosol] + Succinate [cytosol]
   Genes: NP_350086.1

33. Succinate transport out via proton antiport (periplasm) (SUCCt3pp)
   Succinate [cytosol] + H+ [periplasm] => H+ [cytosol] + Succinate [periplasm]

34. D-galacturonate transport via proton symport, reversible (periplasm) (GALURt2rpp)
   D-Galacturonate [periplasm] + H+ [periplasm] <=> D-Galacturonate [cytosol] + H+ [cytosol]

35. D-gluconate transport via proton symport, reversible (periplasm) (GLCNt2rpp)
   D-Gluconate [periplasm] + H+ [periplasm] <=> D-Gluconate [cytosol] + H+ [cytosol]
   Genes: NP_350188.1

36. D-glucose transport via PEP:Pyr PTS (periplasm) (GLCptspp)
   Phosphoenolpyruvate [cytosol] + D-Glucose [periplasm] => D-Glucose 6-phosphate [cytosol] + Pyruvate [cytosol]
   Genes: (NP_347982.1 and NP_348445.1) or (NP_149230.1 and NP_149231.1 and NP_149232.1 and NP_348445.1)

37. Glycerol transport via channel (periplasm) (GLYCtpp)
   Glycerol [cytosol] <=> Glycerol [periplasm]
   Genes: none (spontaneous)

38. Glutathione export via ABC system (cytoplasm to periplasm) (GTHRDabc2pp)
   ATP [cytosol] + Reduced glutathione [cytosol] + H2O [cytosol] => ADP [cytosol] + H+ [cytosol] + Phosphate [cytosol] + Reduced glutathione [periplasm]
   Genes: NP_349361.1

39. Guanine transport in via proton symport (periplasm) (GUAt2pp)
   Guanine [periplasm] + H+ [periplasm] => Guanine [cytosol] + H+ [cytosol]
   Genes: NP_349376.1

40. H2O transport via diffusion (periplasm) (H2Otpp)
   H2O [periplasm] <=> H2O [cytosol]
   Genes: none (spontaneous)

41. Hydrogen transport diffusion (periplasm) (H2tpp)
   H2 [periplasm] <=> H2 [cytosol]
   Genes: none (spontaneous)

42. Hypoxanthine transport in via proton symport (periplasm) (HXANt2pp)
   H+ [periplasm] + Hypoxanthine [periplasm] => H+ [cytosol] + Hypoxanthine [cytosol]
   Genes: NP_349376.1

43. L-idonate transport via proton symport, reversible (periplasm) (IDONt2rpp), EC 3.6.3
   H+ [periplasm] + L-Idonate [periplasm] <=> H+ [cytosol] + L-Idonate [cytosol]
   Genes: NP_350188.1

44. L-lysine transport out via proton antiport (cytoplasm to periplasm) (LYSt3pp)
   L-Lysine [cytosol] + H+ [periplasm] => H+ [cytosol] + L-Lysine [periplasm]
   Genes: NP_349202.1

45. Methanol reversible transport via diffusion (periplasm) (MEOHtrpp)
   Methanol [periplasm] <=> Methanol [cytosol]
   Genes: none (spontaneous)

46. Methanesulfonate transport via ABC system (periplasm) (MSO3abcpp)
   ATP [cytosol] + H2O [cytosol] + Methanesulfonate [periplasm] => ADP [cytosol] + H+ [cytosol] + Methanesulfonate [cytosol] + Phosphate [cytosol]
   Genes: NP_346751.1 and NP_346752.1 and NP_346753.1

47. Nitrogen exchange, diffusion (periplasm) (N2trpp)
   Nitrogen [periplasm] <=> Nitrogen [cytosol]

48. Oxalate:Formate antiporter (periplasm) (OXFOt4pp)
   Formate [cytosol] + Oxalate [periplasm] <=> Oxalate [cytosol] + Formate [periplasm]

49. Phosphatidate transport via ABC system (n-C12:0, periplasm) (PA120abcpp)
   ATP [cytosol] + H2O [cytosol] + 1,2-didodecanoyl-sn-glycerol 3-phosphate [cytosol] => ADP [cytosol] + H+ [cytosol] + Phosphate [cytosol] + 1,2-didodecanoyl-sn-glycerol 3-phosphate [periplasm]
   Genes: NP_348240.1 or NP_349875.1

50. Phosphatidate transport via ABC system (n-C14:0, periplasm) (PA140abcpp)
   ATP [cytosol] + H2O [cytosol] + 1,2-ditetradecanoyl-sn-glycerol 3-phosphate [cytosol] => ADP [cytosol] + H+ [cytosol] + Phosphate [cytosol] + 1,2-ditetradecanoyl-sn-glycerol 3-phosphate [periplasm]
   Genes: NP_348240.1 or NP_349875.1

51. Phosphatidate transport via ABC system (n-C16:0, periplasm) (PA160abcpp)
   ATP [cytosol] + H2O [cytosol] + 1,2-dihexadecanoyl-sn-glycerol 3-phosphate [cytosol] => ADP [cytosol] + H+ [cytosol] + Phosphate [cytosol] + 1,2-dihexadecanoyl-sn-glycerol 3-phosphate [periplasm]
   Genes: NP_348240.1 or NP_349875.1

52. Phosphatidate transport via ABC system (n-C16:1, periplasm) (PA161abcpp)
   ATP [cytosol] + H2O [cytosol] + 1,2-dihexadec-9-enoyl-sn-glycerol 3-phosphate [cytosol] => ADP [cytosol] + H+ [cytosol] + Phosphate [cytosol] + 1,2-dihexadec-9-enoyl-sn-glycerol 3-phosphate [periplasm]
   Genes: NP_348240.1 or NP_349875.1

53. Phosphatidate transport via ABC system (n-C18:0, periplasm) (PA180abcpp)
   ATP [cytosol] + H2O [cytosol] + 1,2-dioctadecanoyl-sn-glycerol 3-phosphate [cytosol] => ADP [cytosol] + H+ [cytosol] + Phosphate [cytosol] + 1,2-dioctadecanoyl-sn-glycerol 3-phosphate [periplasm]
   Genes: NP_348240.1 or NP_349875.1

54. Phosphatidate transport via ABC system (n-C18:1, periplasm) (PA181abcpp)
   ATP [cytosol] + H2O [cytosol] + 1,2-dioctadec-11-enoyl-sn-glycerol 3-phosphate [cytosol] => ADP [cytosol] + H+ [cytosol] + Phosphate [cytosol] + 1,2-dioctadec-11-enoyl-sn-glycerol 3-phosphate [periplasm]
   Genes: NP_348240.1 or NP_349875.1

55. Phosphatidylethanolamine transport via ABC system (n-C12:0, periplasm) (PE120abcpp)
   ATP [cytosol] + H2O [cytosol] + Phosphatidylethanolamine (didodecanoyl, n-C12:0) [cytosol] => ADP [cytosol] + H+ [cytosol] + Phosphate [cytosol] + Phosphatidylethanolamine (didodecanoyl, n-C12:0) [periplasm]
   Genes: NP_348240.1 or NP_349875.1 or NP_350005.1

56. Phosphatidylethanolamine transport via ABC system (n-C14:0, periplasm) (PE140abcpp)
   ATP [cytosol] + H2O [cytosol] + Phosphatidylethanolamine (ditetradecanoyl, n-C14:0) [cytosol] => ADP [cytosol] + H+ [cytosol] + Phosphate [cytosol] + Phosphatidylethanolamine (ditetradecanoyl, n-C14:0) [periplasm]
   Genes: NP_348240.1 or NP_349875.1

57. Phosphatidylethanolamine transport via ABC system (n-C14:1, periplasm) (PE141abcpp)
   ATP [cytosol] + H2O [cytosol] + Phosphatidylethanolamine (ditetradec-7-enoyl, n-C14:1) [cytosol] => ADP [cytosol] + H+ [cytosol] + Phosphate [cytosol] + Phosphatidylethanolamine (ditetradec-7-enoyl, n-C14:1) [periplasm]
   Genes: NP_348240.1 or NP_349875.1

58. Phosphatidylethanolamine transport via ABC system (n-C16:0, periplasm) (PE160abcpp)
   ATP [cytosol] + H2O [cytosol] + Phosphatidylethanolamine (dihexadecanoyl, n-C16:0) [cytosol] => ADP [cytosol] + H+ [cytosol] + Phosphate [cytosol] + Phosphatidylethanolamine (dihexadecanoyl, n-C16:0) [periplasm]
   Genes: NP_348240.1 or NP_349875.1 or NP_350005.1

59. Phosphatidylethanolamine transport via ABC system (n-C16:1, periplasm) (PE161abcpp)
   ATP [cytosol] + H2O [cytosol] + Phosphatidylethanolamine (dihexadec-9enoyl, n-C16:1) [cytosol] => ADP [cytosol] + H+ [cytosol] + Phosphate [cytosol] + Phosphatidylethanolamine (dihexadec-9enoyl, n-C16:1) [periplasm]
   Genes: NP_348240.1 or NP_349875.1 or NP_350005.1

60. Phosphatidylethanolamine transport via ABC system (n-C18:0, periplasm) (PE180abcpp)
   ATP [cytosol] + H2O [cytosol] + Phosphatidylethanolamine (dioctadecanoyl, n-C18:0) [cytosol] => ADP [cytosol] + H+ [cytosol] + Phosphate [cytosol] + Phosphatidylethanolamine (dioctadecanoyl, n-C18:0) [periplasm]
   Genes: NP_348240.1 or NP_349875.1 or NP_350005.1

61. Phosphatidylethanolamine transport via ABC system (n-C18:1, periplasm) (PE181abcpp)
   ATP [cytosol] + H2O [cytosol] + Phosphatidylethanolamine (dioctadec-11-enoyl, n-C18:1) [cytosol] => ADP [cytosol] + H+ [cytosol] + Phosphate [cytosol] + Phosphatidylethanolamine (dioctadec-11-enoyl, n-C18:1) [periplasm]
   Genes: NP_348240.1 or NP_349875.1 or NP_350005.1

62. Phosphatidylglycerol transport via ABC system (n-C12:0, periplasm) (PG120abcpp)
   ATP [cytosol] + H2O [cytosol] + Phosphatidylglycerol (didodecanoyl, n-C12:0) [cytosol] => ADP [cytosol] + H+ [cytosol] + Phosphate [cytosol] + Phosphatidylglycerol (didodecanoyl, n-C12:0) [periplasm]
   Genes: NP_348240.1 or NP_349875.1

63. Phosphatidylglycerol transport via ABC system (n-C14:0, periplasm) (PG140abcpp)
   ATP [cytosol] + H2O [cytosol] + Phosphatidylglycerol (ditetradecanoyl, n-C14:0) [cytosol] => ADP [cytosol] + H+ [cytosol] + Phosphate [cytosol] + Phosphatidylglycerol (ditetradecanoyl, n-C14:0) [periplasm]
   Genes: NP_348240.1 or NP_349875.1

64. Phosphatidylglycerol transport via ABC system (n-C14:1, periplasm) (PG141abcpp)
   ATP [cytosol] + H2O [cytosol] + Phosphatidylglycerol (ditetradec-7-enoyl, n-C14:1) [cytosol] => ADP [cytosol] + H+ [cytosol] + Phosphate [cytosol] + Phosphatidylglycerol (ditetradec-7-enoyl, n-C14:1) [periplasm]
   Genes: NP_348240.1 or NP_349875.1

65. Phosphatidylglycerol transport via ABC system (n-C16:0, periplasm) (PG160abcpp)
   ATP [cytosol] + H2O [cytosol] + Phosphatidylglycerol (dihexadecanoyl, n-C16:0) [cytosol] => ADP [cytosol] + H+ [cytosol] + Phosphate [cytosol] + Phosphatidylglycerol (dihexadecanoyl, n-C16:0) [periplasm]
   Genes: NP_348240.1 or NP_349875.1

66. Phosphatidylglycerol transport via ABC system (n-C16:1, periplasm) (PG161abcpp)
   ATP [cytosol] + H2O [cytosol] + Phosphatidylglycerol (dihexadec-9-enoyl, n-C16:1) [cytosol] => ADP [cytosol] + H+ [cytosol] + Phosphate [cytosol] + Phosphatidylglycerol (dihexadec-9-enoyl, n-C16:1) [periplasm]
   Genes: NP_348240.1 or NP_349875.1

67. Phosphatidylglycerol transport via ABC system (n-C18:0, periplasm) (PG180abcpp)
   ATP [cytosol] + H2O [cytosol] + Phosphatidylglycerol (dioctadecanoyl, n-C18:0) [cytosol] => ADP [cytosol] + H+ [cytosol] + Phosphate [cytosol] + Phosphatidylglycerol (dioctadecanoyl, n-C18:0) [periplasm]
   Genes: NP_348240.1 or NP_349875.1

68. Phosphatidylglycerol transport via ABC system (n-C18:1, periplasm) (PG181abcpp)
   ATP [cytosol] + H2O [cytosol] + Phosphatidylglycerol (dioctadec-11-enoyl, n-C18:1) [cytosol] => ADP [cytosol] + H+ [cytosol] + Phosphate [cytosol] + Phosphatidylglycerol (dioctadec-11-enoyl, n-C18:1) [periplasm]
   Genes: NP_348240.1 or NP_349875.1

69. Phosphatidylglycerophosphate transport via ABC system (n-C12:0, periplasm) (PGP120abcpp)
   ATP [cytosol] + H2O [cytosol] + Phosphatidylglycerophosphate (didodecanoyl, n-C12:0) [cytosol] => ADP [cytosol] + H+ [cytosol] + Phosphate [cytosol] + Phosphatidylglycerophosphate (didodecanoyl, n-C12:0) [periplasm]
   Genes: NP_348240.1 or NP_349875.1 or NP_350005.1

70. Phosphatidylglycerophosphate transport via ABC system (n-C14:0, periplasm) (PGP140abcpp)
   ATP [cytosol] + H2O [cytosol] + Phosphatidylglycerophosphate (ditetradecanoyl, n-C14:0) [cytosol] => ADP [cytosol] + H+ [cytosol] + Phosphate [cytosol] + Phosphatidylglycerophosphate (ditetradecanoyl, n-C14:0) [periplasm]
   Genes: NP_348240.1 or NP_349875.1

71. Phosphatidylglycerophosphate transport via ABC system (n-C14:1, periplasm) (PGP141abcpp)
   ATP [cytosol] + H2O [cytosol] + Phosphatidylglycerophosphate (ditetradec-7-enoyl, n-C14:1) [cytosol] => ADP [cytosol] + H+ [cytosol] + Phosphate [cytosol] + Phosphatidylglycerophosphate (ditetradec-7-enoyl, n-C14:1) [periplasm]
   Genes: NP_348240.1 or NP_349875.1

72. Phosphatidylglycerophosphate transport via ABC system (n-C16:0, periplasm) (PGP160abcpp)
   ATP [cytosol] + H2O [cytosol] + Phosphatidylglycerophosphate (dihexadecanoyl, n-C16:0) [cytosol] => ADP [cytosol] + H+ [cytosol] + Phosphate [cytosol] + Phosphatidylglycerophosphate (dihexadecanoyl, n-C16:0) [periplasm]
   Genes: NP_348240.1 or NP_349875.1 or NP_350005.1

73. Phosphatidylglycerophosphate transport via ABC system (n-C16:1, periplasm) (PGP161abcpp)
   ATP [cytosol] + H2O [cytosol] + Phosphatidylglycerophosphate (dihexadec-9-enoyl, n-C16:1) [cytosol] => ADP [cytosol] + H+ [cytosol] + Phosphate [cytosol] + Phosphatidylglycerophosphate (dihexadec-9-enoyl, n-C16:1) [periplasm]
   Genes: NP_348240.1 or NP_349875.1 or NP_350005.1

74. Phosphatidylglycerophosphate transport via ABC system (n-C18:0, periplasm) (PGP180abcpp)
   ATP [cytosol] + H2O [cytosol] + Phosphatidylglycerophosphate (dioctadecanoyl, n-C18:0) [cytosol] => ADP [cytosol] + H+ [cytosol] + Phosphate [cytosol] + Phosphatidylglycerophosphate (dioctadecanoyl, n-C18:0) [periplasm]
   Genes: NP_348240.1 or NP_349875.1 or NP_350005.1

75. Phosphatidylglycerophosphate transport via ABC system (n-C18:1, periplasm) (PGP181abcpp)
   ATP [cytosol] + H2O [cytosol] + Phosphatidylglycerophosphate (dioctadec-11-enoyl, n-C18:1) [cytosol] => ADP [cytosol] + H+ [cytosol] + Phosphate [cytosol] + Phosphatidylglycerophosphate (dioctadec-11-enoyl, n-C18:1) [periplasm]
   Genes: NP_348240.1 or NP_349875.1 or NP_350005.1

76. H+/Propionate symporter (periplasm) (PPAt2pp)
   H+ [periplasm] + Propionate (n-C3:0) [periplasm] => H+ [cytosol] + Propionate (n-C3:0) [cytosol]

77. Putrescine transport via ABC system (periplasm) (PTRCabcpp), EC 3.6.3.31
   ATP [cytosol] + H2O [cytosol] + Putrescine [periplasm] => ADP [cytosol] + H+ [cytosol] + Phosphate [cytosol] + Putrescine [cytosol]
   Genes: NP_346882.1

78. Salmochelin S4 transport via ABC system periplasm (SALCHS4abcpp)
   ATP [cytosol] + H2O [cytosol] + Salmochelin-S4 [cytosol] => ADP [cytosol] + H+ [cytosol] + Phosphate [cytosol] + Salmochelin-S4 [periplasm]
   Genes: NP_348185.1

79. Sucrose transport via PEP:Pyr  (periplasm) (SUCptspp)
   Phosphoenolpyruvate [cytosol] + Sucrose [periplasm] => Pyruvate [cytosol] + Sucrose 6-phosphate [cytosol]
   Genes: NP_347063.1

80. D Tartrate facilitated transport periplasm (TARTRDtpp)
   D-tartrate [periplasm] <=> D-tartrate [cytosol]

81. D-tartrate transport via proton symport (3 H) (periplasm) (TARTt2_3pp)
   3 H+ [periplasm] + D-tartrate [periplasm] => 3 H+ [cytosol] + D-tartrate [cytosol]
   Genes: NP_350086.1

82. Taurine transport via ABC system (periplasm) (TAURabcpp), EC 3.6.3.36
   ATP [cytosol] + H2O [cytosol] + Taurine [periplasm] => ADP [cytosol] + H+ [cytosol] + Phosphate [cytosol] + Taurine [cytosol]
   Genes: NP_346751.1 and NP_346752.1 and NP_346753.1

83. UHBZ1t LPAREN pp RPAREN (UHBZ1t_pp)
   H+ [periplasm] + 4-Hydroxybenzoate [periplasm] <=> 4-Hydroxybenzoate [cytosol] + H+ [cytosol]

84. L-arabinose transport via proton symport (periplasm) (ARBt2rpp)
   L-Arabinose [periplasm] + H+ [periplasm] <=> L-Arabinose [cytosol] + H+ [cytosol]

85. L-arabinose transport via proton antiport (periplasm) (ARBt3ipp)
   L-Arabinose [cytosol] + H+ [periplasm] => H+ [cytosol] + L-Arabinose [periplasm]
   Genes: NP_350092.1

86. Arginine/agmatine antiport (periplasm) (ARGAGMt7pp)
   Agmatine [cytosol] + L-Arginine [periplasm] <=> L-Arginine [cytosol] + Agmatine [periplasm]

87. L-arginine transport out via proton antiport (cytoplasm to periplasm) (ARGt3pp)
   L-Arginine [cytosol] + H+ [periplasm] => H+ [cytosol] + L-Arginine [periplasm]
   Genes: NP_349202.1

88. Arsenate reversible transport via symport (periplasm) (ASO4rt2rpp)
   H+ [periplasm] + Arsenate [periplasm] <=> Arsenate [cytosol] + H+ [cytosol]

89. Arsenate transporter via sodium antiport (periplasm) (ASO4t4pp)
   Arsenate [cytosol] + Sodium [periplasm] => Sodium [cytosol] + Arsenate [periplasm]
   Genes: NP_149267.1

90. D-arabinose transport via proton symport (periplasm) (DARBt2rpp)
   H+ [periplasm] + D Arabinose [periplasm] => H+ [cytosol] + D Arabinose [cytosol]

91. D-arabinose transport via proton antiport (periplasm) (DARBt3ipp)
   H+ [periplasm] + D Arabinose [cytosol] => H+ [cytosol] + D Arabinose [periplasm]
   Genes: NP_347033.1 or NP_350092.1

92. Lactose transport via proton aniport (periplasm) (LCTSt3ipp)
   Lactose [cytosol] + H+ [periplasm] => H+ [cytosol] + Lactose [periplasm]
   Genes: NP_350092.1

93. Lactose transport via proton symport (periplasm) (LCTStpp)
   H+ [periplasm] + Lactose [periplasm] <=> H+ [cytosol] + Lactose [cytosol]
   Genes: NP_348157.1

94. Malate transport via proton symport (3 H) (periplasm) (MALt2_3pp)
   3 H+ [periplasm] + L-Malate [periplasm] => 3 H+ [cytosol] + L-Malate [cytosol]
   Genes: NP_350086.1

95. L-malate transport out via proton antiport (periplasm) (MALt3pp)
   L-Malate [cytosol] + H+ [periplasm] => H+ [cytosol] + L-Malate [periplasm]

96. Melibiose transport in via symport (periplasm) (MELIBt2pp)
   H+ [periplasm] + Melibiose [periplasm] => H+ [cytosol] + Melibiose [cytosol]
   Genes: NP_346997.1

97. Melibiose transport in via antiport (periplasm) (MELIBt3ipp)
   Melibiose [cytosol] + H+ [periplasm] => H+ [cytosol] + Melibiose [periplasm]
   Genes: NP_350092.1